Streptomycin biosynthesis - Synechococcus sp. RCC307
KEGG pathway syr00521
Organism: Synechococcus sp. RCC307 (Prokaryotes > Bacteria > Cyanobacteriota > Synechococcus)
Projected from a reference pathway through KEGG orthologs, so not all of it need apply to this organism.
Class: Metabolism > Biosynthesis of other secondary metabolites

Streptomycin is an aminocyclitol-aminoglycoside antibiotic produced by Streptomyces griseus. Streptomycin consists of aminocyclitol (streptidine), 6-deoxyhexose (streptose), and N-methyl-L-glucosamine moieties, which are formed by independent biosynthetic pathways. All of the moieties are derived from D-glucose. The streptidine moiety is synthesized via myo-inositol, which is then oxidized at C-1 and transaminated to give scyllo-inosamine. After phosphorylation, the compound is transamidinated by arginine. The same procedure is repeated at the C-3 position. The streptose moiety is made from D-glucose via a dTDP-glucose pathway. The exact biosynthetic route for the N-methyl-L-glucosamine moiety is unknown, though the biosynthetic gene cluster have been proposed.

## dTDP-L-Rha biosynthesis, Glc-1P => dTDP-L-Rha (module M00793, complete in this genome)
1) D-Glucose 1-phosphate => dTDP-glucose. dTTP + D-Glucose 1-phosphate <=> Diphosphate + dTDP-glucose (R02328, EC 2.7.7.24). Catalysed by glucose-1-phosphate thymidylyltransferase: rmlA (SynRCC307_0081).
2) dTDP-glucose => dTDP-4-oxo-6-deoxy-D-glucose. dTDP-glucose <=> dTDP-4-oxo-6-deoxy-D-glucose + H2O (R06513, EC 4.2.1.46). Catalysed by dTDP-glucose 4,6-dehydratase: rfbB (SynRCC307_0084).
3) dTDP-4-oxo-6-deoxy-D-glucose <=> dTDP-4-dehydro-beta-L-rhamnose (R06514, EC 5.1.3.13). Catalysed by dTDP-4-dehydrorhamnose 3,5-epimerase: rfbC (SynRCC307_0082).
4) dTDP-4-dehydro-beta-L-rhamnose => dTDP-L-rhamnose. dTDP-L-rhamnose + NADP+ <=> dTDP-4-dehydro-beta-L-rhamnose + NADPH + H+ (R02777, EC 1.1.1.133). Catalysed by dTDP-4-dehydrorhamnose reductase: rfbD (SynRCC307_0083).

## Further reactions
* D-Glucose 1-phosphate <=> D-Glucose 6-phosphate (R08639, EC 5.4.2.2). Catalysed by phosphoglucomutase: pmg (SynRCC307_0402).
* 1D-myo-Inositol 3-phosphate => myo-Inositol. 1D-myo-Inositol 3-phosphate + H2O <=> myo-Inositol + Orthophosphate (R01187, EC 3.1.3.25). Catalysed by myo-inositol-1(or 4)-monophosphatase: SynRCC307_0310, suhB (SynRCC307_1368).
* D-Glucose => D-Glucose 6-phosphate. ATP + D-Glucose <=> ADP + D-Glucose 6-phosphate (R00299, EC 2.7.1.2). Catalysed by glucokinase: glk (SynRCC307_0944); glucokinase: SynRCC307_0925.

## Modules complete in this genome
* dTDP-L-Rha biosynthesis, Glc-1P => dTDP-L-Rha (M00793)
